One subsystem of AGORA2 Streptococcus pneumoniae GA62331, a genome-scale metabolic model of Streptococcus pneumoniae GA62331, version 2.01: 11 reactions and 9 genes.

1. 3,4-Dihydroxy-2-butanone-4-phosphate synthase, EC 4.1.99.12
   D-ribulose 5-phosphate(2-) => 3,4-dihydroxy-2-butanone 4-phosphate + Formate + proton  (cytosol)
   Genes: 1131630.3.214_6.peg

2. riboflavin synthase, EC 2.5.1.9
   4-(1-D-Ribitylamino)-5-aminouracil + 3,4-dihydroxy-2-butanone 4-phosphate => 6,7-Dimethyl-8-(1-D-ribityl)lumazine + 2 Water + hydrogenphosphate  (cytosol)
   Genes: 1131630.3.213_8.peg

3. riboflavin synthase, EC 2.5.1.9
   2 6,7-Dimethyl-8-(1-D-ribityl)lumazine => 4-(1-D-Ribitylamino)-5-aminouracil + Riboflavin  (cytosol)
   Genes: 1131630.3.215_10.peg

4. Riboflavin Kinase, EC 2.7.1.26
   ATP + Riboflavin => ADP + FMN + proton  (cytosol)
   Genes: 1131630.3.1134_19_17.peg

5. FMN Adenylyltransferase, EC 2.7.7.2
   ATP + FMN + proton => Flavin adenine dinucleotide oxidized + Diphosphate  (cytosol)
   Genes: 1131630.3.1134_19_17.peg

6. diaminohydroxyphosphoribosylaminopryrimidine deaminase (25drapp), EC 3.5.4.26
   2,5-Diamino-6-(ribosylamino)-4-(3H)-pyrimidinone 5-phosphate + Water + proton => 5-Amino-6-(5-phosphoribosylamino)uracil + Ammonium  (cytosol)
   Genes: 1131630.3.216_2_5.peg

7. 5-amino-6-(5-phosphoribosylamino)uracil reductase, EC 1.1.1.193
   5-Amino-6-(5-phosphoribosylamino)uracil + proton + Nicotinamide adenine dinucleotide phosphate - reduced => 5-Amino-6-(5-phosphoribitylamino)uracil + Nicotinamide adenine dinucleotide phosphate  (cytosol)
   Genes: 1131630.3.216_2_5.peg

8. Ferroxidase, EC 1.16.3.1
   4 Fe2+ + 4 proton + O2 => 4 Fe3+ + 2 Water  (cytosol)
   Genes: CN35_RS11010

9. GTP cyclohydrolase II, EC 3.5.4.25
   GTP + 3 Water => 2,5-Diamino-6-hydroxy-4-(5-phosphoribosylamino)-pyrimidine + Formate + 2 proton + Diphosphate  (cytosol)
   Genes: 1131630.3.214_6.peg

10. diaminohydroxyphosphoribosylaminopyrimidine deaminase, EC 3.5.4.26
   2,5-Diamino-6-hydroxy-4-(5-phosphoribosylamino)-pyrimidine + Water + proton => 5-Amino-6-(5-phosphoribosylamino)uracil + Ammonium  (cytosol)
   Genes: CN35_RS04505 and CN35_RS04505

11. GTP diphosphokinase, EC 2.7.6.5
   ATP + GTP => AMP + Guanosine 3-diphosphate 5-triphosphate + proton  (cytosol)
   Genes: CN35_RS11330 or CN35_RS08660

Genes: 1131630.3.216_2_5.peg, 1131630.3.214_6.peg, CN35_RS04505, CN35_RS11010, 1131630.3.1134_19_17.peg, CN35_RS11330, CN35_RS08660, 1131630.3.213_8.peg, 1131630.3.215_10.peg

Subsystem: Vitamin B2 metabolism